A KEGG organism pathway
Organism: Methylomonas sp. LL1 (Prokaryotes > Bacteria > other Gammaproteobacteria > Methylomonas)
Projected from a reference pathway through KEGG orthologs, so not all of it need apply to this organism.

Reactions
* L-Leucine <=> 4-Methyl-2-oxopentanoate. L-Leucine + 2-Oxoglutarate <=> 4-Methyl-2-oxopentanoate + L-Glutamate (R01090, EC 2.6.1.42). Catalysed by branched-chain amino acid aminotransferase: IVG45_04335, ilvE (IVG45_05795).
* Enzyme N6-(dihydrolipoyl)lysine => Enzyme N6-(lipoyl)lysine. Enzyme N6-(dihydrolipoyl)lysine + NAD+ <=> Enzyme N6-(lipoyl)lysine + NADH + H+ (R07618, EC 1.8.1.4). Catalysed by dihydrolipoyl dehydrogenase: lpdA (IVG45_16635).
* (S)-3-Hydroxyisobutyrate <=> (S)-Methylmalonate semialdehyde. (S)-3-Hydroxyisobutyrate + NAD+ <=> (S)-Methylmalonate semialdehyde + NADH + H+ (R05066, EC 1.1.1.31). Catalysed by 3-hydroxyisobutyrate dehydrogenase: IVG45_16120.
* L-Valine <=> 3-Methyl-2-oxobutanoic acid. L-Valine + 2-Oxoglutarate <=> 3-Methyl-2-oxobutanoic acid + L-Glutamate (R01214, EC 2.6.1.42). Catalysed by branched-chain amino acid aminotransferase: IVG45_04335, ilvE.
* L-Isoleucine <=> (S)-3-Methyl-2-oxopentanoic acid. L-Isoleucine + 2-Oxoglutarate <=> (S)-3-Methyl-2-oxopentanoic acid + L-Glutamate (R02199, EC 2.6.1.42). Catalysed by branched-chain amino acid aminotransferase: IVG45_04335, ilvE.

Name of this pathway: Valine, leucine and isoleucine degradation - Methylomonas sp. LL1
KEGG pathway mell00280
Class: Metabolism > Amino acid metabolism
